Beta-alanine metabolism in Pseudomonas aeruginosa PA14
Subsystem of AGORA2 Pseudomonas aeruginosa PA14, a genome-scale metabolic model of Pseudomonas aeruginosa PA14, version 2.01. It holds 10 reactions and 38 genes.
Reactions are grouped by the subsystem they have in other AGORA2 strains.

1. 2,2-iminodipropanoate:NAD+ oxidoreductase (L-alanine-forming) (22IDPOR)
   Alanopine + H2O + NAD+ <=> L-alanine + H+ + NADH + Pyruvate  (cytoplasm)
   Genes: WP_003084639.1

2. B-alanine-pyruvate aminotransferase (APATr), EC 2.6.1.18
   beta-alanine + Pyruvate <=> L-alanine + 3-oxopropanoate  (cytoplasm)
   Genes: CIA_RS33050 or CIA_RS30670 or CIA_RS31070 or CIA_RS35635 or CIA_RS30190

3. N-(D-1-carboxyethyl)-beta-alanine:NAD+ oxidoreductase(beta-alanine-forming) (CEBALAOR)
   beta-Alanopine + H2O + NAD+ <=> beta-alanine + H+ + NADH + Pyruvate  (cytoplasm)
   Genes: WP_003084430.1 or CIA_RS29925

4. N-Acetyl-beta-alanine amidohydrolase (NABALAAH)
   H2O + N-Acetyl-beta-alanine <=> Acetate + beta-alanine  (cytoplasm)
   Genes: WP_003137924.1 or CIA_RS25530

5. 3-Hydroxyisobutyryl-Coenzyme A Hydrolase (3HPCOAHYD), EC 3.1.2.4
   3-hydroxypropanoyl-CoA(4-) + H2O => 3-hydroxypropionate + CoA + H+  (cytoplasm)
   Genes: CIA_RS09880

6. Aminobutyraldehyde Dehydrogenase (ABUTD), EC 1.2.1.-, 1.2.1.19, 1.2.1.3
   4-Aminobutanal + H2O + NAD+ => 4-Aminobutanoate + 2 H+ + NADH  (cytoplasm)
   Genes: WP_003141686.1 or CIA_RS33055 or WP_003139360.1 or WP_009313359.1 or CIA_RS27045 or WP_003140152.1 or WP_003101230.1 or WP_003101377.1 or WP_003136252.1 or CIA_RS16245 or CIA_RS27895 or WP_003084042.1 or WP_016254122.1 or WP_003139583.1 or CIA_RS30680 or WP_003137624.1 or WP_003088965.1 or WP_011666692.1 or CIA_RS29840 or CIA_RS17430 or WP_003111187.1 or WP_003091393.1 or CIA_RS22280 or CIA_RS23340

7. 4-Aminobutyraldehyde:nad[c]+ oxidoreductase (ABUTR), EC 1.2.1.3
   4-Aminobutanal + H2O + NADP+ <=> 4-Aminobutanoate + 2 H+ + NADPH  (cytoplasm)
   Genes: CIA_RS27045 or WP_003139360.1 or CIA_RS33055 or WP_009313359.1 or WP_003141686.1 or WP_003136252.1 or CIA_RS16245 or WP_003101377.1 or WP_003101230.1 or WP_003140152.1 or WP_003139583.1 or WP_016254122.1 or WP_003084042.1 or CIA_RS27895 or WP_003088965.1 or CIA_RS29840 or WP_011666692.1 or CIA_RS30680 or WP_003137624.1

8. Aspartate 1-Decarboxylase (ASP1DC), EC 4.1.1.11, 4.1.1.15
   L-aspartate + H+ => beta-alanine + CO2  (cytoplasm)
   Genes: 652611.13.5995.peg

9. beta-Alanyl-CoA cmmonia-lyase (BACOAAL)
   beta-Alanyl-CoA <=> H+ + Ammonium + acryloyl-CoA(4-)  (cytoplasm)
   Genes: WP_003141964.1 or CIA_RS33300

10. Beta-Aminopropion Aldehyde:NAD+ Oxidoreductase (BAMPPALDOX)
   beta-Aminopropion aldehyde + H2O + NAD+ => beta-alanine + 2 H+ + NADH  (cytoplasm)
   Genes: WP_003139583.1 or WP_016254122.1 or WP_003084042.1 or CIA_RS27895 or WP_011666692.1 or CIA_RS29840 or WP_003088965.1 or WP_003137624.1 or CIA_RS30680 or CIA_RS27045 or WP_009313359.1 or WP_003139360.1 or CIA_RS33055 or WP_003141686.1 or CIA_RS16245 or WP_003136252.1 or WP_003101377.1 or WP_003101230.1 or WP_003140152.1

Genes: WP_003084639.1, CIA_RS09880, WP_003141686.1, CIA_RS33055, WP_003139360.1, WP_009313359.1, CIA_RS27045, WP_003140152.1, WP_003101230.1, WP_003101377.1, WP_003136252.1, CIA_RS16245, CIA_RS27895, WP_003084042.1, WP_016254122.1, WP_003139583.1, CIA_RS30680, WP_003137624.1, WP_003088965.1, WP_011666692.1, CIA_RS29840, CIA_RS17430, WP_003111187.1, WP_003091393.1, CIA_RS22280, CIA_RS23340, CIA_RS33050, CIA_RS30670, CIA_RS31070, CIA_RS35635, CIA_RS30190, 652611.13.5995.peg, WP_003141964.1, CIA_RS33300, WP_003084430.1, CIA_RS29925, WP_003137924.1, CIA_RS25530